Pathway: Lipopolysaccharide biosynthesis - Bartonella henselae BM1374163
KEGG pathway bhn00540
Organism: Bartonella henselae BM1374163 (Prokaryotes > Bacteria > Alphaproteobacteria > Bartonella)
The steps and any description are KEGG's general ones. This genome's genes are matched to them by orthology.
Only part of this genome's gene assignments is listed here.
Class: Metabolism > Glycan biosynthesis and metabolism

Lipopolysaccharide (LPS) is the major component of the outer membrane of Gram-negative bacteria consisting of three domains: a hydrophobic anchor called lipid A, a non-repeating core oligosaccharide (OS) and a repetitive glycan polymer called O-antigen or O-polysaccharide (O-PS). The enzymes for the biosynthesis of lipid A are well conserved among Gram-negative bacterial species. The core OS connecting lipid A with O-antigen is divided into inner and outer parts. Five core types, K-12 and R1-R4, are identified in Escherichia coli, with the common inner part composed of Kdo (ketodeoxyoctulosonic acid) and Hep (heptose) residues and the outer part made of various sugar residues. O-antigen is the most variable part used for serotyping of pathogenic Escherichia coli, where about 170 types are known. All three domains are involved in toxicity, pathogenicity, antimicrobial resistance and other activities.

KDO2-lipid A biosynthesis, Raetz pathway, LpxL-LpxM type (module M00060, partly present)
Step 1: UDP-N-acetyl-alpha-D-glucosamine => UDP-3-O-(3-hydroxytetradecanoyl)-N-acetylglucosamine. (3R)-3-Hydroxytetradecanoyl-[acyl-carrier protein] + UDP-N-acetyl-alpha-D-glucosamine <=> Acyl-carrier protein + UDP-3-O-(3-hydroxytetradecanoyl)-N-acetylglucosamine (R04567, EC 2.3.1.129). Catalysed by UDP-N-acetylglucosamine acyltransferase: lpxA (PRJBM_00644).
Step 2: UDP-3-O-(3-hydroxytetradecanoyl)-N-acetylglucosamine => UDP-3-O-(3-hydroxytetradecanoyl)-D-glucosamine. UDP-3-O-(3-hydroxytetradecanoyl)-N-acetylglucosamine + H2O <=> UDP-3-O-(3-hydroxytetradecanoyl)-D-glucosamine + Acetate (R04587, EC 3.5.1.108). Catalysed by UDP-3-O-[3-hydroxymyristoyl] N-acetylglucosamine deacetylase: lpxC (PRJBM_01079).
Step 3: UDP-3-O-(3-hydroxytetradecanoyl)-D-glucosamine => UDP-2,3-bis(3-hydroxytetradecanoyl)glucosamine. UDP-3-O-(3-hydroxytetradecanoyl)-D-glucosamine + (3R)-3-Hydroxytetradecanoyl-[acyl-carrier protein] <=> UDP-2,3-bis(3-hydroxytetradecanoyl)glucosamine + Acyl-carrier protein (R04550, EC 2.3.1.191). Catalysed by UDP-3-O-[3-hydroxymyristoyl] glucosamine N-acyltransferase: lpxD (PRJBM_00642).
Step 4: UDP-2,3-bis(3-hydroxytetradecanoyl)glucosamine => Lipid X. UDP-2,3-bis(3-hydroxytetradecanoyl)glucosamine + H2O <=> UMP + Lipid X (R04549, EC 3.6.1.54). Catalysed by UDP-2,3-diacylglucosamine hydrolase: cdsA2 (PRJBM_00645).
Step 5: UDP-2,3-bis(3-hydroxytetradecanoyl)glucosamine + Lipid X => Lipid A disaccharide. UDP-2,3-bis(3-hydroxytetradecanoyl)glucosamine + Lipid X <=> UDP + Lipid A disaccharide (R04606, EC 2.4.1.182). Catalysed by lipid-A-disaccharide synthase: lpxB (PRJBM_00646).
Step 6: Lipid A disaccharide => 2,3,2'3'-Tetrakis(3-hydroxytetradecanoyl)-D-glucosaminyl-1,6-beta-D-glucosamine 1,4'-bisphosphate. ATP + Lipid A disaccharide <=> ADP + 2,3,2'3'-Tetrakis(3-hydroxytetradecanoyl)-D-glucosaminyl-1,6-beta-D-glucosamine 1,4'-bisphosphate (R04657, EC 2.7.1.130). Catalysed by tetraacyldisaccharide 4'-kinase: lpxK (PRJBM_00280).
Step 7: 2,3,2'3'-Tetrakis(3-hydroxytetradecanoyl)-D-glucosaminyl-1,6-beta-D-glucosamine 1,4'-bisphosphate => 3-Deoxy-D-manno-octulosonyl-lipid IV(A). 2,3,2'3'-Tetrakis(3-hydroxytetradecanoyl)-D-glucosaminyl-1,6-beta-D-glucosamine 1,4'-bisphosphate + CMP-3-deoxy-D-manno-octulosonate <=> 3-Deoxy-D-manno-octulosonyl-lipid IV(A) + CMP (R04658, EC 2.4.99.12). Catalysed by 3-deoxy-D-manno-octulosonic-acid transferase: kdtA (PRJBM_00279).
Step 8: 3-Deoxy-D-manno-octulosonyl-lipid IV(A) => KDO2-lipid IVA. 3-Deoxy-D-manno-octulosonyl-lipid IV(A) + CMP-3-deoxy-D-manno-octulosonate <=> KDO2-lipid IVA + CMP (R05074, EC 2.4.99.13). Catalysed by 3-deoxy-D-manno-octulosonic-acid transferase: kdtA.
Step 9: KDO2-lipid IVA => Lauroyl-KDO2-lipid IV(A). Reaction R05146.
Step 10: Lauroyl-KDO2-lipid IV(A) => KDO2-lipid A. Reaction R05075.

Further reactions
* 3-Deoxy-D-manno-octulosonyl-lipid IV(A) + CMP-3-deoxy-D-manno-octulosonate <=> Di[3-deoxy-D-manno-octulosonyl]-lipid IV(A) + CMP (R06285, EC 2.4.99.13). Catalysed by 3-deoxy-D-manno-octulosonic-acid transferase: kdtA.
